EMBL GEMs Sphingobium amiense NBRC 102518: Folate Metabolism
Organism: Sphingobium amiense NBRC 102518
13 reactions and 10 genes.
The model file names no subsystems; reactions are grouped by the subsystem or pathway that their identifiers have in BiGG, VMH, KEGG or MetaCyc, so a group may be only a fragment of its pathway.

1. Folate reductase, EC 1.5.1.3
   NADPH + Folate -> 7,8-Dihydrofolate + NADP+  (cytosol)
   Genes: WP_066702855.1

2. Glycolaldehyde dehydrogenase, EC 1.2.1.21
   Glycolaldehyde + H2O + NAD+ -> Glycolate + 2 H+ + NADH  (cytosol)
   Genes: WP_066696051.1 or WP_066696370.1

3. 2-amino-4-hydroxy-6-hydroxymethyldihydropteridine diphosphokinase
   ATP + 2 Amino 4 hydroxy 6 hydroxymethyl 7 8 dihydropteridine -> AMP + H+ + 2 Amino 4 hydroxy 6 hydroxymethyl 7 8 dihydropteridine diphosphate  (cytosol)
   Genes: WP_066698886.1

4. Dihydropteroate synthase, EC 2.5.1.15
   4-Aminobenzoate + 2 Amino 4 hydroxy 6 hydroxymethyl 7 8 dihydropteridine diphosphate -> Dihydropteroate + Diphosphate  (cytosol)
   Genes: WP_066698886.1 or WP_066699432.1

5. Methylenetetrahydrofolate dehydrogenase (NADP), EC 1.5.1.5
   5,10-Methylenetetrahydrofolate + NADP+ <-> 5,10-Methenyltetrahydrofolate + NADPH  (cytosol)
   Genes: WP_066700521.1

6. Methenyltetrahydrofolate cyclohydrolase, EC 3.5.4.9
   H2O + 5,10-Methenyltetrahydrofolate <-> 10-Formyltetrahydrofolate + H+  (cytosol)
   Genes: WP_066700521.1

7. Formyltetrahydrofolate deformylase, EC 3.5.1.10
   10-Formyltetrahydrofolate + H2O -> Formate + H+ + 5,6,7,8-Tetrahydrofolate  (cytosol)
   Genes: WP_066702872.1

8. Formate-tetrahydrofolate ligase, EC 6.3.4.3
   ATP + Formate + 5,6,7,8-Tetrahydrofolate -> 10-Formyltetrahydrofolate + ADP + Phosphate  (cytosol)

9. Tetrahydrofolate aminomethyltransferase, EC 2.1.2.10
   H2O + 5,10-Methenyltetrahydrofolate -> 5-Formyltetrahydrofolate + H+  (cytosol)
   Genes: WP_066700903.1

10. Aminomethyltransferase, EC 2.1.2.10
   5-Formyltetrahydrofolate + H+ -> H2O + 5,10-Methenyltetrahydrofolate  (cytosol)
   Genes: WP_066701360.1

11. 5-Formyltetrahydrofolate, EC 2.1.2.5
   5-Formyltetrahydrofolate + L-Glutamate + H+ -> 5,6,7,8-Tetrahydrofolate + N-Formyl-L-glutamate  (cytosol)

12. 5,10-methylenetetrahydrofolate reductase (NADH), EC 1.5.1.20
   2 H+ + 5,10-Methylenetetrahydrofolate + NADH -> 5-Methyltetrahydrofolate + NAD+  (cytosol)
   Genes: WP_066700391.1

13. 5,10-methylenetetrahydrofolate reductase (NADH), EC 1.5.1.20
   H+ + 5,10-Methylenetetrahydrofolate + NADH -> 5-Methyltetrahydrofolate + NAD+  (cytosol)
   Genes: WP_066700391.1